Selenocompound metabolism - Streptococcus suis 05ZYH33 (serotype 2)
KEGG pathway ssu00450
Organism: Streptococcus suis 05ZYH33 (serotype 2) (Prokaryotes > Bacteria > Bacilli > Streptococcus)
Projected from a reference pathway through KEGG orthologs, so not all of it need apply to this organism.
Class: Metabolism > Metabolism of other amino acids

Reactions
- L-Selenocysteine => L-Alanine + Hydrogen selenide. L-Selenocysteine + Reduced acceptor <=> Hydrogen selenide + L-Alanine + Acceptor (R03599, EC 4.4.1.16). Catalysed by cysteine desulfurase / selenocysteine lyase: SSU05_1874.
- L-Selenocysteine => L-Selenocystathionine. O-Phosphorylhomoserine + L-Selenocysteine <=> L-Selenocystathionine + Orthophosphate (R04944, EC 2.5.1.48). Catalysed by cystathionine gamma-synthase: SSU05_1562.
- L-Selenocystathionine => Selenohomocysteine. L-Selenocystathionine + H2O <=> Selenohomocysteine + Ammonia + Pyruvate (R04941, EC 4.4.1.13). Catalysed by cysteine-S-conjugate beta-lyase: SSU05_1561.
- Selenohomocysteine => L-Selenomethionine. Selenohomocysteine + 5-Methyltetrahydropteroyltri-L-glutamate <=> L-Selenomethionine + Tetrahydropteroyltri-L-glutamate (R09365, EC 2.1.1.14). Catalysed by 5-methyltetrahydropteroyltriglutamate--homocysteine methyltransferase: SSU05_1774.
- L-Selenomethionine => Selenomethionyl-tRNA(Met). ATP + L-Selenomethionine + tRNA(Met) <=> AMP + Diphosphate + Selenomethionyl-tRNA(Met) (R04773, EC 6.1.1.10). Catalysed by methionyl-tRNA synthetase: SSU05_1245.
- L-Selenocysteine => L-Selenocystathionine. O-Succinyl-L-homoserine + L-Selenocysteine <=> L-Selenocystathionine + Succinate (R04946, EC 2.5.1.48). Catalysed by cystathionine gamma-synthase: SSU05_1562.
- Selenite => Hydrogen selenide. Hydrogen selenide + 3 NADP+ + 3 H2O <=> Selenite + 3 NADPH + 5 H+ (R03596, EC 1.8.1.9). Catalysed by thioredoxin reductase (NADPH): SSU05_1737.
- Methylselenic acid => Methaneselenol. 2 NADPH + 2 H+ + Methylselenic acid <=> 2 NADP+ + 2 H2O + Methaneselenol (R09372, EC 1.8.1.9). Catalysed by thioredoxin reductase (NADPH): SSU05_1737.
